Streptomycin biosynthesis in Firmicutes bacterium CAG:534
Subsystem of 1263027.0 (lanl/friendlyNets), a genome-scale metabolic model of Firmicutes bacterium CAG:534. It holds 5 reactions and 7 genes.
The model file names no subsystems; reactions are grouped by the subsystem or pathway that their identifiers have in BiGG, VMH, KEGG or MetaCyc, so a group may be only a fragment of its pathway.

reaction | equation | compartment | EC | gene rule | PMID
dTTP:alpha-D-glucose-1-phosphate thymidylyltransferase | Glucose-1-phosphate + TTP → PPi + dTDPglucose | cytosol | 2.7.7.24 | CDD47235.1 | -
dTDPglucose 4,6-hydro-lyase | dTDPglucose → H2O + dTDP-4-oxo-6-deoxy-D-glucose | cytosol | 4.2.1.46 | CDD45744.1 or CDD47234.1 | -
dTDP-4-dehydro-6-deoxy-D-glucose 3,5-epimerase | dTDP-4-oxo-6-deoxy-D-glucose ⇌ dTDP-4-oxo-L-rhamnose | cytosol | 5.1.3.13 | CDD47236.1 or CDD47403.1 | -
dTDP-6-deoxy-L-mannose:NADP+ 4-oxidoreductase | dTDP-rhamnose + NADP ⇌ NADPH + H+ + dTDP-4-oxo-L-rhamnose | cytosol | 1.1.1.133 | CDD48864.1 | -
ATP:D-glucose 6-phosphotransferase | ATP + D-Glucose → ADP + H+ + D-glucose-6-phosphate | cytosol | 2.7.1.1, 2.7.1.2 | CDD46323.1 | -

Genes: CDD47236.1, CDD47403.1, CDD45744.1, CDD47234.1, CDD47235.1, CDD46323.1, CDD48864.1